One subsystem of output_pathwaytools_HS (PaulineGHG/aucomana), a genome-scale metabolic model of an organism or community that the file does not name: 3 reactions and 3 genes.

reaction | equation | compartment | EC | gene rule | PMID
adenosine deaminase | adenosine + H+ + H2O => inosine + ammonium | cytosol | - | EcHS_A1698 | -
inosine kinase | inosine + ATP => H+ + IMP + ADP | cytosol | - | EcHS_A0554 | -
purine nucleoside phosphorylase | adenosine + phosphate <=> adenine + α-D-ribose-1-phosphate | cytosol | - | EcHS_A4619 | -

Subsystem: adenine and adenosine salvage V